SRR9206270.asm1 (Gibbons-Lab/2021_microbiome_course_data): Folate Metabolism
Organism: an organism or community that the file does not name
18 reactions and 19 genes.
The model file names no subsystems; reactions are grouped by the subsystem or pathway that their identifiers have in BiGG, VMH, KEGG or MetaCyc, so a group may be only a fragment of its pathway.

- 2-Amino-4-hydroxy-6-(erythro-1,2,3-trihydroxypropyl)dihydropteridine triphosphate + 3 H2O => Dihydroneopterin + 2 H+ + 3 Phosphate in the cytosol. Alkaline phosphatase  Dihydroneopterin (EC 3.1.3.1), encoded by k141_115_44.
- Folate + NADPH + H+ => 7,8-Dihydrofolate + NADP+ in the cytosol. Folate reductase (EC 1.5.1.3), encoded by k141_68_215.
- 5-Formiminotetrahydrofolate + 2 H+ => 5,10-Methenyltetrahydrofolate + Ammonium in the cytosol. Formimidoyltransferase cyclodeaminase reversible (EC 4.3.1.4), encoded by k141_102_18.
- H2O + 5,10-Methenyltetrahydrofolate <=> 10-Formyltetrahydrofolate + H+ in the cytosol. Methenyltetrahydrofolate cyclohydrolase (EC 1.5.1.15, 3.5.4.9), encoded by k141_102_16 or k141_12_49 or k141_58_71.
- 10-Formyltetrahydrofolate + H2O => Formate + H+ + 5,6,7,8-Tetrahydrofolate in the cytosol. Formyltetrahydrofolate deformylase (EC 3.5.1.10), encoded by k141_32_130.
- ATP + Formate + 5,6,7,8-Tetrahydrofolate => 10-Formyltetrahydrofolate + ADP + Phosphate in the cytosol. Formate-tetrahydrofolate ligase (EC 6.3.4.3), encoded by k141_12_49 or k141_58_71.
- Glycine + NAD+ + 5,6,7,8-Tetrahydrofolate => CO2 + 5,10-Methylenetetrahydrofolate + NADH + Ammonium in the cytosol. Glycine Cleavage System (EC 1.4.4.2, 1.8.1.4, 2.1.2.10), encoded by k141_53_4 or (k141_124_6 and k141_53_4 and k141_5_129 and k141_71_18).
- 5,10-Methylenetetrahydrofolate + NADP+ <=> 5,10-Methenyltetrahydrofolate + NADPH in the cytosol. Methylenetetrahydrofolate dehydrogenase (NADP) (EC 1.5.1.5), encoded by k141_12_49 or k141_58_71.
- H2O + 5,10-Methenyltetrahydrofolate => 10-Formyltetrahydrofolate + H+ in the cytosol. Methenyltetrahydrofolate cyclohydrolase (EC 1.5.1.15, 3.5.4.9), encoded by k141_12_49.
- H2O + 5,10-Methenyltetrahydrofolate => 5-Formyltetrahydrofolate + H+ in the cytosol. Tetrahydrofolate aminomethyltransferase (EC 2.1.2.10), encoded by k141_58_70.
- 5-Formyltetrahydrofolate + H+ => H2O + 5,10-Methenyltetrahydrofolate in the cytosol. Aminomethyltransferase (EC 2.1.2.10), encoded by k141_124_6.
- 5-Formyltetrahydrofolate + ATP => ADP + 5,10-Methenyltetrahydrofolate + Phosphate in the cytosol. 5 formethyltetrahydrofolate cyclo ligase (EC 6.3.3.2), encoded by k141_112_79.
- 5-Formyltetrahydrofolate + L-Glutamate => N-Formyl-L-glutamate + 5,6,7,8-Tetrahydrofolate in the cytosol. 5-Formyltetrahydrofolate (EC 2.1.2.5), encoded by k141_102_18.
- 5,10-Methylenetetrahydrofolate + NAD+ => 5,10-Methenyltetrahydrofolate + NADH in the cytosol. Methylenetetrahydrofolate dehydrogenase  NAD (EC 1.5.1.15), encoded by k141_12_49 or k141_22_268.
- 2 H+ + 5,10-Methylenetetrahydrofolate + NADH => 5-Methyltetrahydrofolate + NAD+ in the cytosol. 5,10-methylenetetrahydrofolate reductase (NADH) (EC 1.5.1.20), encoded by k141_83_4.
- 2 H+ + 5,10-Methylenetetrahydrofolate + NADPH => 5-Methyltetrahydrofolate + NADP+ in the cytosol. 5 10 methylenetetrahydrofolatereductase  NADPH (EC 1.5.1.20), encoded by k141_83_4 or k141_87_85.
- 2 Amino 4 hydroxy 6 hydroxymethyl 7 8 dihydropteridine + ATP => 2 Amino 4 hydroxy 6 hydroxymethyl 7 8 dihydropteridine diphosphate + AMP + H+ in the cytosol. 2-amino-4-hydroxy-6-hydroxymethyldihydropteridine diphosphokinase, encoded by k141_36_42 or k141_50_25 or k141_85_143.
- 2 Amino 4 hydroxy 6 hydroxymethyl 7 8 dihydropteridine diphosphate + 4-Aminobenzoate => Dihydropteroate + Diphosphate in the cytosol. Dihydropteroate synthase (EC 2.5.1.15), encoded by k141_85_143.